One subsystem of Path2Models BMID000000142048, a genome-scale metabolic model of Haemophilus influenzae (strain PittEE): 73 reactions and 67 genes.
The model assigns no subsystems; reactions are grouped by the KEGG pathway of their KEGG reaction, so a group may be only a fragment of its pathway. Arrows are two-way because the pipeline did not curate directions.

- UDP + ADP ⇌ ATP + UMP(2-) in the intracellular. ATP:UMP phosphotransferase (EC 2.7.4.14, 2.7.4.22, 2.7.4.25, 2.7.4.4), encoded by CGSHiEE_06760 or CGSHiEE_03825 or MetaCyc_GJDD_1107_MONOMER or MetaCyc_GJDD_1255_MONOMER or MetaCyc_GJDD_744_MONOMER.
- uracil + 5-phosphoribosyl diphosphate ⇌ diphosphate(3-) + UMP(2-) in the intracellular. UMP:diphosphate phospho-alpha-D-ribosyltransferase (EC 2.4.2.9), encoded by CGSHiEE_00695 or CGSHiEE_03875 or MetaCyc_GJDD_128_MONOMER or MetaCyc_GJDD_130_MONOMER or MetaCyc_GJDD_752_MONOMER.
- orotate + 5-phosphoribosyl diphosphate ⇌ diphosphate(3-) + orotidine 5'-phosphate(3-) in the intracellular. Orotidine-5'-phosphate:diphosphate phospho-alpha-D-ribosyl-transferase (EC 2.4.2.10), encoded by CGSHiEE_01690 or MetaCyc_GJDD_324_MONOMER.
- H(+) + orotidine 5'-phosphate(3-) ⇌ CO(2) + UMP(2-) in the intracellular. orotidine-5'-phosphate carboxy-lyase (UMP-forming) (EC 4.1.1.23), encoded by CGSHiEE_03855 or MetaCyc_GJDD_748_MONOMER.
- H(+) + ADP + UMP(2-) ⇌ uridine + ATP in the intracellular. ATP:uridine 5'-phosphotransferase (EC 2.7.1.48), encoded by CGSHiEE_02635 or MetaCyc_GJDD_495_MONOMER or MetaCyc_GJDD_500_MONOMER.
- 2 H(+) + UDP + UMP(2-) ⇌ UTP (3-) + uridine in the intracellular. UTP:uridine 5'-phosphotransferase (EC 2.7.1.48), encoded by CGSHiEE_02635.
- H(+) + uridine + GTP ⇌ H(+) + GDP(2-) + UMP(2-) in the intracellular. GTP:uridine 5'-phosphotransferase (EC 2.7.1.48), encoded by CGSHiEE_02635 or MetaCyc_GJDD_495_MONOMER or MetaCyc_GJDD_500_MONOMER.
- H(+) + cytidine + GTP ⇌ H(+) + GDP(2-) + CMP in the intracellular. GTP:cytidine 5'-phosphotransferase (EC 2.7.1.-, 2.7.1.48), encoded by CGSHiEE_02635.
- 2 H(+) + UMP(2-) + IDP ⇌ uridine + ITP(3-) in the intracellular. ITP:uridine 5'-phosphotransferase (EC 2.7.1.48), encoded by CGSHiEE_02635.
- 2 H(+) + CMP + IDP ⇌ cytidine + ITP(3-) in the intracellular. ITP:cytidine 5'-phosphotransferase (EC 2.7.1.48), encoded by CGSHiEE_02635.
- H(+) + CMP + ADP ⇌ ATP + cytidine in the intracellular. ATP:cytidine 5'-phosphotransferase (EC 2.7.1.-, 2.7.1.48, 2.7.1.76), encoded by CGSHiEE_02635.
- 2 H(+) + UDP + CMP ⇌ UTP (3-) + cytidine in the intracellular. UTP:cytidine 5'-phosphotransferase (EC 2.7.1.48), encoded by CGSHiEE_02635.
- H(+) + CMP + dADP ⇌ dATP + cytidine in the intracellular. dATP:cytidine 5'-phosphotransferase (EC 2.7.1.48), encoded by CGSHiEE_02635.
- 2 H(+) + CMP + dGDP ⇌ cytidine + dGTP(3-) in the intracellular. dGTP:cytidine 5'-phosphotransferase (EC 2.7.1.48), encoded by CGSHiEE_02635.
- 2 H(+) + dTDP + CMP ⇌ cytidine + dTTP(3-) in the intracellular. dTTP:cytidine 5'-phosphotransferase (EC 2.7.1.48), encoded by CGSHiEE_02635.
- 2 H(+) + CMP + dCDP ⇌ cytidine + dCTP(3-) in the intracellular. dCTP:cytidine 5'-phosphotransferase (EC 2.7.1.48), encoded by CGSHiEE_02635.
- 2 H(+) + CMP + dUDP ⇌ cytidine + dUTP(3-) in the intracellular. dUTP:cytidine 5'-phosphotransferase (EC 2.7.1.48), encoded by CGSHiEE_02635.
- H2O + CMP ⇌ cytidine + phosphate in the intracellular. Cytidine-5'-monophosphate phosphohydrolase (EC 3.1.3.1, 3.1.3.2, 3.1.3.5), encoded by CGSHiEE_02210 or CGSHiEE_08630.
- H(+) + H2O + cytidine ⇌ NH4(+) + uridine in the intracellular. Cytidine aminohydrolase (EC 3.5.4.5), encoded by CGSHiEE_04275 or MetaCyc_GJDD_821_MONOMER or MetaCyc_GJDD_823_MONOMER.
- H(+) + H2O + CTP(3-) ⇌ UTP (3-) + NH4(+) in the intracellular. CTP aminohydrolase (EC 3.5.4.13), encoded by CGSHiEE_02630.
- 2 H(+) + CTP(3-) + ADP + phosphate ⇌ UTP (3-) + NH4(+) + ATP in the intracellular. UTP:ammonia ligase (ADP-forming) (EC 6.3.4.2), encoded by CGSHiEE_06690.
- H(+) + H2O + dCTP(3-) ⇌ NH4(+) + dUTP(3-) in the intracellular. dCTP aminohydrolase (EC 3.5.4.13, 3.5.4.14), encoded by CGSHiEE_02630 or MetaCyc_GJDD_494_MONOMER.
- 2 H(+) + dUDP + UMP(2-) ⇌ uridine + dUTP(3-) in the intracellular. dUTP:uridine 5'-phosphotransferase (EC 2.7.1.48), encoded by CGSHiEE_02635.
- thioredoxin disulfide + H2O + dUTP(3-) ⇌ UTP (3-) + thioredoxin in the intracellular. 2'-Deoxyuridine 5'-triphosphate:oxydized-thioredoxin 2'-oxidoreductase (EC 1.17.4.2), encoded by CGSHiEE_02915.
- thioredoxin + UDP ⇌ thioredoxin disulfide + H2O + dUDP in the intracellular. 2'-Deoxyuridine 5'-diphosphate:oxidized-thioredoxin 2'-oxidoreductase (EC 1.17.4.1), encoded by CGSHiEE_03750 or CGSHiEE_03760 or MetaCyc_GJDD_729_MONOMER or MetaCyc_GJDD_731_MONOMER.
- H(+) + ATP + dUDP ⇌ dUTP(3-) + ADP in the intracellular. ATP:dUDP phosphotransferase (EC 2.7.4.6), encoded by CGSHiEE_07650.
- H2O + dUTP(3-) ⇌ H(+) + diphosphate(3-) + dUMP in the intracellular. dUTP nucleotidohydrolase (EC 3.6.1.19, 3.6.1.23), encoded by CGSHiEE_07190 or CGSHiEE_01765 or MetaCyc_GJDD_1329_MONOMER.
- dUDP + ADP ⇌ dUMP + ATP in the intracellular. ATP:dUMP phosphotransferase (EC 2.7.4.14, 2.7.4.22, 2.7.4.25, 2.7.4.4, 2.7.4.9, 2.7.4.-), encoded by CGSHiEE_00710.
- H(+) + dUMP + ADP ⇌ ATP + 2'-deoxyuridine in the intracellular. ATP:deoxyuridine 5'-phosphotransferase (EC 2.7.1.21, 2.7.1.76), encoded by CGSHiEE_00345 or MetaCyc_GJDD_64_MONOMER or MetaCyc_GJDD_67_MONOMER.
- H(+) + H2O + 2'-deoxycytidine ⇌ NH4(+) + 2'-deoxyuridine in the intracellular. Deoxycytidine aminohydrolase (EC 3.5.4.14, 3.5.4.5), encoded by CGSHiEE_04275 or MetaCyc_GJDD_821_MONOMER.
- 2'-deoxyuridine + phosphate ⇌ uracil + 2-deoxy-alpha-D-ribose 1-phosphate(2-) in the intracellular. deoxyuridine:orthophosphate 2-deoxy-D-ribosyltransferase (EC 2.4.2.1, 2.4.2.2, 2.4.2.23, 2.4.2.4), encoded by CGSHiEE_00410.
- thymidine + phosphate ⇌ thymine + 2-deoxy-alpha-D-ribose 1-phosphate(2-) in the intracellular. thymidine:phosphate deoxy-alpha-D-ribosyltransferase (EC 2.4.2.2, 2.4.2.4), no gene assigned.
- uridine + phosphate ⇌ uracil + alpha-D-ribose 1-phosphate(2-) in the intracellular. Uridine:phosphate alpha-D-ribosyltransferase (EC 2.4.2.2, 2.4.2.3), encoded by CGSHiEE_01655 or MetaCyc_GJDD_312_MONOMER or MetaCyc_GJDD_313_MONOMER.
- H(+) + H2O + cytosine ⇌ NH4(+) + uracil in the intracellular. Cytosine aminohydrolase (EC 3.5.4.1), no gene assigned.
- (6R)-5,10-methylenetetrahydrofolate + dUMP ⇌ dTMP + dihydrofolate(2-) in the intracellular. 5,10-Methylenetetrahydrofolate:dUMP C-methyltransferase (EC 2.1.1.45), encoded by CGSHiEE_07490 or MetaCyc_GJDD_1386_MONOMER.
- dTDP + ADP ⇌ dTMP + ATP in the intracellular. ATP:dTMP phosphotransferase (EC 2.7.4.12, 2.7.4.9), encoded by CGSHiEE_00710 or MetaCyc_GJDD_131_MONOMER.
- H2O + dTMP ⇌ thymidine + phosphate in the intracellular. Thymidylate 5'-phosphohydrolase (EC 3.1.3.35, 3.1.3.5), encoded by CGSHiEE_02210 or CGSHiEE_08630.
- H(+) + dTMP + ADP ⇌ ATP + thymidine in the intracellular. ATP:thymidine 5'-phosphotransferase (EC 2.7.1.21), encoded by CGSHiEE_00345 or MetaCyc_GJDD_64_MONOMER or MetaCyc_GJDD_67_MONOMER.
- diphosphate(3-) + A 3'-phosphopolynucleotide ⇌ UTP (3-) + A 3'-phosphopolynucleotide in the intracellular. UTP:RNA uridylyltransferase (EC 2.7.7.48, 2.7.7.52, 2.7.7.6), encoded by CGSHiEE_00425 or CGSHiEE_00430 or CGSHiEE_03325 or CGSHiEE_08050.
- UDP + A 3'-phosphopolynucleotide ⇌ A 3'-phosphopolynucleotide + phosphate in the intracellular. polyribonucleotide:phosphate uridylyltransferase (EC 2.7.7.8), encoded by CGSHiEE_01930.
- A 3'-phosphopolynucleotide + CTP(3-) ⇌ diphosphate(3-) + A 3'-phosphopolynucleotide in the intracellular. CTP:RNA cytidylyltransferase (DNA-directed) (EC 2.7.7.48, 2.7.7.6), encoded by CGSHiEE_00425 or CGSHiEE_00430 or CGSHiEE_03325 or CGSHiEE_08050.
- CDP + A 3'-phosphopolynucleotide ⇌ A 3'-phosphopolynucleotide + phosphate in the intracellular. polyribonucleotide:phosphate cytidylyltransferase (EC 2.7.7.8), encoded by CGSHiEE_01930.
- diphosphate(3-) + DNA ⇌ dCTP(3-) + DNA in the intracellular. Deoxycytidine triphosphate:DNA deoxynucleotidyltransferase (DNA-directed) (EC 2.7.7.7), encoded by CGSHiEE_00715 or CGSHiEE_02600 or CGSHiEE_03260 or CGSHiEE_03880 or CGSHiEE_04555 or CGSHiEE_07005 or CGSHiEE_07400 or CGSHiEE_07760.
- 2 H(+) + dCDP + UMP(2-) ⇌ uridine + dCTP(3-) in the intracellular. dCTP:uridine 5'-phosphotransferase (EC 2.7.1.48), encoded by CGSHiEE_02635.
- thioredoxin + CTP(3-) ⇌ thioredoxin disulfide + H2O + dCTP(3-) in the intracellular. 2'-Deoxyuridine 5'-triphosphate:oxydized-thioredoxin 2'-oxidoreductase (EC 1.17.4.2), encoded by CGSHiEE_02915.
- H(+) + ATP + dCDP ⇌ dCTP(3-) + ADP in the intracellular. ATP:dCDP phosphotransferase (EC 2.7.4.6), encoded by CGSHiEE_07650 or MetaCyc_GJDD_1413_MONOMER.
- H(+) + thioredoxin disulfide + NADPH ⇌ thioredoxin + NADP(+) in the intracellular. NADPH:oxidized-thioredoxin oxidoreductase (EC 1.6.4.5, 1.8.1.9), encoded by CGSHiEE_06250.
- thioredoxin + CDP ⇌ thioredoxin disulfide + H2O + dCDP in the intracellular. 2'-Deoxycytidine diphosphate:oxidized-thioredoxin 2'-oxidoreductase (EC 1.17.4.1), encoded by CGSHiEE_03750 or CGSHiEE_03760.
- dCDP + ADP ⇌ dCMP(2-) + ATP in the intracellular. ATP:dCMP phosphotransferase (EC 2.7.4.14, 2.7.4.25, 2.7.4.-), encoded by CGSHiEE_03825 or MetaCyc_GJDD_1107_MONOMER or MetaCyc_GJDD_744_MONOMER.
- H2O + dCMP(2-) ⇌ 2'-deoxycytidine + phosphate in the intracellular. 2'-Deoxycytidine 5'-monophosphate phosphohydrolase (EC 3.1.3.-, 3.1.3.5), encoded by CGSHiEE_02210 or CGSHiEE_08630.
- H2O + dCDP ⇌ H(+) + dCMP(2-) + phosphate in the intracellular. dCDP nucleotidohydrolase (EC 3.6.1.12, 3.6.1.15, 3.6.1.19, 3.6.1.6, 3.6.1.9), encoded by CGSHiEE_03825.
- H(+) + dADP + UMP(2-) ⇌ dATP + uridine in the intracellular. dATP:uridine 5'-phosphotransferase (EC 2.7.1.48), encoded by CGSHiEE_02635.
- 2 H(+) + dGDP + UMP(2-) ⇌ uridine + dGTP(3-) in the intracellular. dGTP:uridine 5'-phosphotransferase (EC 2.7.1.48), encoded by CGSHiEE_02635.
- 2 H(+) + dTDP + UMP(2-) ⇌ uridine + dTTP(3-) in the intracellular. dTTP:uridine 5'-phosphotransferase (EC 2.7.1.48), encoded by CGSHiEE_02635.
- diphosphate(3-) + DNA ⇌ dTTP(3-) + DNA in the intracellular. deoxythymidine triphosphate:DNA deoxynucleotidyltransferase (DNA-directed) (EC 2.7.7.7), encoded by CGSHiEE_00715 or CGSHiEE_02600 or CGSHiEE_03260 or CGSHiEE_03880 or CGSHiEE_04555 or CGSHiEE_07005 or CGSHiEE_07400 or CGSHiEE_07760.
- H(+) + dTDP + ATP ⇌ dTTP(3-) + ADP in the intracellular. ATP:dTDP phosphotransferase (EC 2.7.4.6), encoded by CGSHiEE_07650 or MetaCyc_GJDD_1413_MONOMER.
- H2O + UMP(2-) ⇌ uridine + phosphate in the intracellular. Uridine 5'-monophosphate phosphohydrolase (EC 3.1.3.1, 3.1.3.2, 3.1.3.25, 3.1.3.31, 3.1.3.5, 3.1.4.16), encoded by CGSHiEE_02210 or CGSHiEE_08630.
- H(+) + diphosphate(3-) + UMP(2-) ⇌ UTP (3-) + H2O in the intracellular. Uridine triphosphate pyrophosphohydrolase (EC 3.1.3.31, 3.1.4.1, 3.6.1.19, 3.6.1.23, 3.6.1.8, 3.6.1.9), encoded by CGSHiEE_00690 or CGSHiEE_01765.
- H(+) + UDP + ATP ⇌ UTP (3-) + ADP in the intracellular. ATP:UDP phosphotransferase (EC 2.7.4.6), encoded by CGSHiEE_07650 or MetaCyc_GJDD_1413_MONOMER.
- 2 H(+) + CTP(3-) + ADP + L-glutamate + phosphate ⇌ UTP (3-) + H2O + ATP + L-glutamine zwitterion in the intracellular. UTP:L-glutamine amido-ligase (ADP-forming) (EC 6.3.4.2), encoded by CGSHiEE_06690 or MetaCyc_GJDD_1243_MONOMER or MetaCyc_GJDD_1249_MONOMER.
- H2O + 2 ATP + L-glutamine zwitterion + bicarbonate ⇌ 2 H(+) + carbamoyl phosphate(2-) + 2 ADP + L-glutamate + phosphate in the intracellular. hydrogen-carbonate:L-glutamine amido-ligase (ADP-forming, carbamate-phosphorylating) (EC 6.3.5.5), no gene assigned.
- H(+) + N-carbamoyl-L-aspartate(2-) + phosphate ⇌ carbamoyl phosphate(2-) + L-aspartate(1-) in the intracellular. carbamoyl-phosphate:L-aspartate carbamoyltransferase (EC 2.1.3.2), no gene assigned.
- H2O + CTP(3-) ⇌ H(+) + diphosphate(3-) + CMP in the intracellular. CTP diphosphohydrolase (diphosphate-forming) (EC 3.6.1.-, 3.6.1.19, 3.6.1.8), encoded by CGSHiEE_00690.
- H2O + UDP-D-glucose(2-) ⇌ 2 H(+) + UMP(2-) + alpha-D-glucose 1-phosphate(2-) in the intracellular. UDP-glucose glucophosphohydrolase (EC 3.6.1.45, 3.6.1.8, 3.6.1.9), encoded by CGSHiEE_00690.
- orotate + succinate(2-) ⇌ (S)-dihydroorotate + fumarate(2-) in the intracellular. (S)-dihydroorotate:fumarate oxidoreductase (EC 1.3.98.1), encoded by CGSHiEE_04585 or MetaCyc_GJDD_873_MONOMER or MetaCyc_GJDD_894_MONOMER.
- orotate + a quinol ⇌ a quinone + (S)-dihydroorotate in the intracellular. (S)-dihydroorotate:quinone oxidoreductase (EC 1.3.5.2), encoded by CGSHiEE_04585.
- H(+) + NADH(2-) + orotate ⇌ (S)-dihydroorotate + NAD(+) in the intracellular. (S)-dihydroorotate:NAD+ oxidoreductase (EC 1.3.1.14, 1.3.3.2, 1.3.99.11), encoded by CGSHiEE_04585 or MetaCyc_GJDD_873_MONOMER or MetaCyc_GJDD_894_MONOMER.
- H2O + (S)-dihydroorotate ⇌ H(+) + N-carbamoyl-L-aspartate(2-) in the intracellular. (S)-dihydroorotate amidohydrolase (EC 3.5.2.3), no gene assigned.
- H2O + 2',3'-cyclic UMP ⇌ H(+) + 3'-UMP in the intracellular. 2',3'-Cyclic UMP 3'-nucleotidohydrolase (EC 3.1.4.16), encoded by CGSHiEE_00040.
- H2O + 2',3'-cyclic CMP ⇌ H(+) + 3'-CMP in the intracellular. 2',3'-Cyclic CMP 3'-nucleotidohydrolase (EC 3.1.4.16), encoded by CGSHiEE_00040.
- H(+) + CDP + ATP ⇌ CTP(3-) + ADP in the intracellular. ATP:CDP phosphotransferase (EC 2.7.4.3, 2.7.4.6), encoded by CGSHiEE_07650 or MetaCyc_GJDD_1413_MONOMER.
- H2O + CTP(3-) ⇌ H(+) + CDP + phosphate in the intracellular. CTP phosphohydrolase (EC 3.1.3.2, 3.1.3.8, 3.1.4.16, 3.1.4.37, 3.6.1.15, 3.6.1.28, 3.6.1.3, 3.6.1.5, 3.6.1.6, 3.6.1.9, 3.6.3.44, 3.6.4.1, 3.6.4.12, 3.6.4.13, 3.6.4.2, 3.6.4.8, 3.6.4.9), no gene assigned.
- CDP + ADP ⇌ ATP + CMP in the intracellular. ATP:CMP phosphotransferase (EC 2.7.4.14, 2.7.4.25, 2.7.4.3), encoded by CGSHiEE_03825 or MetaCyc_GJDD_1107_MONOMER or MetaCyc_GJDD_744_MONOMER.

Subsystem: Pyrimidine metabolism